Streptomycin biosynthesis - Serratia sp. AS13
KEGG pathway sra00521
Organism: Serratia sp. AS13 (Prokaryotes > Bacteria > Enterobacteria > Serratia)
The steps and any description are KEGG's general ones. This genome's genes are matched to them by orthology.
Class: Metabolism > Biosynthesis of other secondary metabolites

[dTDP-L-Rha biosynthesis, Glc-1P => dTDP-L-Rha (module M00793, complete in this genome)]
1) D-Glucose 1-phosphate => dTDP-glucose. dTTP + D-Glucose 1-phosphate <=> Diphosphate + dTDP-glucose (R02328, EC 2.7.7.24). Catalysed by glucose-1-phosphate thymidylyltransferase: SerAS13_0127.
2) dTDP-glucose => dTDP-4-oxo-6-deoxy-D-glucose. dTDP-glucose <=> dTDP-4-oxo-6-deoxy-D-glucose + H2O (R06513, EC 4.2.1.46). Catalysed by dTDP-glucose 4,6-dehydratase: SerAS13_0126.
3) dTDP-4-oxo-6-deoxy-D-glucose <=> dTDP-4-dehydro-beta-L-rhamnose (R06514, EC 5.1.3.13). Catalysed by dTDP-4-dehydrorhamnose 3,5-epimerase: SerAS13_1573.
4) dTDP-4-dehydro-beta-L-rhamnose => dTDP-L-rhamnose. dTDP-L-rhamnose + NADP+ <=> dTDP-4-dehydro-beta-L-rhamnose + NADPH + H+ (R02777, EC 1.1.1.133). Catalysed by dTDP-4-dehydrorhamnose reductase: SerAS13_1574.

[Further reactions]
  D-Glucose 1-phosphate <=> D-Glucose 6-phosphate (R08639, EC 5.4.2.2). Catalysed by phosphoglucomutase: SerAS13_1214.
  1D-myo-Inositol 3-phosphate => myo-Inositol. 1D-myo-Inositol 3-phosphate + H2O <=> myo-Inositol + Orthophosphate (R01187, EC 3.1.3.25). Catalysed by myo-inositol-1(or 4)-monophosphatase: SerAS13_3207, SerAS13_3835.
  myo-Inositol => 2,4,6/3,5-Pentahydroxycyclohexanone. myo-Inositol + NAD+ <=> 2,4,6/3,5-Pentahydroxycyclohexanone + NADH + H+ (R01183, EC 1.1.1.18). Catalysed by myo-inositol 2-dehydrogenase / D-chiro-inositol 1-dehydrogenase: SerAS13_2367, SerAS13_4751.
  D-Glucose => D-Glucose 6-phosphate. ATP + D-Glucose <=> ADP + D-Glucose 6-phosphate (R00299, EC 2.7.1.2). Catalysed by glucokinase: SerAS13_3602.

[Modules complete in this genome]
  dTDP-L-Rha biosynthesis, Glc-1P => dTDP-L-Rha (M00793)
